Gut microbiome atlas model msp_0229: Ascorbate and aldarate metabolism
Organism: Prevotella sp. 885 (metagenomic species pangenome msp_0229)
3 reactions.
The model file names no subsystems; reactions are grouped by the subsystem or pathway that their identifiers have in BiGG, VMH, KEGG or MetaCyc, so a group may be only a fragment of its pathway.

1. D-Glucuronolactone:NAD+ oxidoreductase (rxn02122), EC 1.2.1.3
   2 H2O + NAD + Glucurone -> NADH + 3 H+ + D-Glucarate  (cytosol)

2. rxn07486, EC 2.7.1.69
   L-Ascorbate + H+ + Protein N-pros-phosphohistidine -> Protein histidine + L-Ascorbate 6-phosphate  (cytosol)

3. rxn07489, EC 3.1.3.-
   H2O + L-Galactose 1-phosphate -> Phosphate + H+ + L-Galactose  (cytosol)